Sulfur metabolism in Komagataella pastoris
Subsystem of Pichia pastoris (DTUBiobuilder-2021/Pheast), a genome-scale metabolic model of Komagataella pastoris. It holds 7 reactions and 5 genes.

reaction | equation | compartment | EC | gene rule | PMID
ATP:sulfate adenylyltransferase | ATP_C10H16N5O13P3 + Sulfate_H2SO4 => Diphosphate_P2H4O7 + Adenylyl sulfate_C10H14N5O10PS | cytosol | - | PAS_chr1-4_0253 | -
ATP:adenylylsulfate 3'-phosphotransferase | ATP_C10H16N5O13P3 + Adenylyl sulfate_C10H14N5O10PS => ADP_C10H15N5O10P2 + 3'-Phosphoadenylyl sulfate_C10H15N5O13P2S | cytosol | - | PAS_chr3_0667 | -
adenosine 3',5'-bisphosphate,sulfite:oxidized-thioredoxin oxidoreductase (3'-phosphoadenosine-5'-phosphosulfate -forming) | Thioredoxin_C10H14N4O4S2R4 + 3'-Phosphoadenylyl sulfate_C10H15N5O13P2S => Sulfite_H2SO3 + Thioredoxin disulfide_C10H12N4O4S2R4 + Adenosine 3',5'-bisphosphate_C10H15N5O10P2 | cytosol | - | - | -
hydrogen-sulfide:NADP+ oxidoreductase | 3 H+_H + 3 NADPH_C21H30N7O17P3 + Sulfite_H2SO3 => 3 H2O_H2O + 3 NADP+_C21H29N7O17P3 + Hydrogen sulfide_H2S | cytosol | - | PAS_chr4_0369 or PAS_chr3_1084 | -
Adenosine 3',5'-bisphosphate 3'-phosphohydrolase | H2O_H2O + Adenosine 3',5'-bisphosphate_C10H15N5O10P2 => Orthophosphate_H3PO4 + AMP_C10H14N5O7P | cytosol | - | PAS_chr2-1_0547 | -
3'-Phospho-5'-adenylyl sulfate 3'-phosphohydrolase | H2O_H2O + 3'-Phosphoadenylyl sulfate_C10H15N5O13P2S => Orthophosphate_H3PO4 + Adenylyl sulfate_C10H14N5O10PS | cytosol | - | PAS_chr2-1_0547 | -
Hydrogen-sulfide:ferredoxin oxidoreductase | 6 H+_H + Sulfite_H2SO3 + 6 Reduced ferredoxin => 3 H2O_H2O + Hydrogen sulfide_H2S + 6 Oxidized ferredoxin | cytosol | - | - | -